# Biosynthesis of various siderophores - Acinetobacter baumannii AB307-0294
KEGG pathway abb00975
Organism: Acinetobacter baumannii AB307-0294 (Prokaryotes > Bacteria > other Gammaproteobacteria > Acinetobacter)
Genes are placed on KEGG's reference pathway by orthology. The organism may not use every step.
Class: Metabolism > Biosynthesis of other secondary metabolites

Reactions
  2-[(2-Aminoethylcarbamoyl)methyl]-2-hydroxybutanedioate => 2-[(L-Alanin-3-ylcarbamoyl)methyl]-3-(2-aminoethylcarbamoyl)-2-hydroxypropanoate. ATP + 2-[(2-Aminoethylcarbamoyl)methyl]-2-hydroxybutanedioate + L-2,3-Diaminopropanoate <=> AMP + Diphosphate + 2-[(L-Alanin-3-ylcarbamoyl)methyl]-3-(2-aminoethylcarbamoyl)-2-hydroxypropanoate (R12311, EC 6.3.2.55). Catalysed by 2-[(L-alanin-3-ylcarbamoyl)methyl]-3-(2-aminoethylcarbamoyl)-2-hydroxypropanoate/diaminobutyryl-citryl-ethanolamine synthase: iucC_2 (ABBFA_01825).
  Links L-Aspartate 4-semialdehyde and L-2,4-Diaminobutanoate. L-Glutamate + L-Aspartate 4-semialdehyde <=> 2-Oxoglutarate + L-2,4-Diaminobutanoate (R06977, EC 2.6.1.76). Catalysed by diaminobutyrate-2-oxoglutarate transaminase: dat (ABBFA_00990).
  Links L-2,4-Diaminobutanoate and 1,3-Diaminopropane. L-2,4-Diaminobutanoate <=> 1,3-Diaminopropane + CO2 (R07650, EC 4.1.1.86). Catalysed by L-2,4-diaminobutyrate decarboxylase: ddc (ABBFA_00991).
  Cadaverine + FADH2 + Oxygen <=> N-Hydroxycadaverine + FAD + H2O (R13598, EC 1.14.13.-). Catalysed by putrescine/cadaverine/1,3-diaminopropane N-hydroxylase: iucD_1 (ABBFA_01045), iucD_2 (ABBFA_01827).

Other genes on the map
  iucC_1 (ABBFA_01824): Aerobactin synthase [K23375; EC 6.3.2.56, 6.3.2.-]
